One subsystem of AGORA2 Campylobacter coli LMG 9853, a genome-scale metabolic model of Campylobacter coli LMG 9853, version 2.01: 29 reactions and 23 genes.

- chorismate + L-glutamine → 4-amino-4-deoxychorismate + L-glutamate in the cytosol. 4-amino-4-deoxychorismate synthase (EC 2.6.1.85), encoded by 887307.3.1592_21.peg or 887307.3.1593_22.peg. MetaNetX MNXR30623.
- 4-amino-4-deoxychorismate → 4-Aminobenzoate + H+ + Pyruvate in the cytosol. 4-aminobenzoate synthase (EC 4.1.3.38), encoded by 887307.3.1593_22.peg. MetaNetX MNXR467.
- 2-Amino-4-hydroxy-6-hydroxymethyl-7,8-dihydropteridine + 4-Aminobenzoate → Dihydropteroate + H2O in the cytosol. dihydropteroate synthase (EC 2.5.1.15), encoded by (CCO81_RS01195 or WP_002798868.1) or WP_002838485.1. MetaNetX MNXR1587.
- ATP + Dihydropteroate + L-glutamate → ADP + 7,8-Dihydrofolate + H+ + phosphate in the cytosol. dihydrofolate synthase (EC 6.3.2.12), encoded by 887307.3.656_11_19.peg. MetaNetX MNXR32670.
- 7,8-Dihydrofolate + NADP+ ⇌ Folate + NADPH in the cytosol. dihydrofolate reductase (EC 1.5.1.3), encoded by CCO81_RS01195. MetaNetX MNXR2269.
- 7,8-Dihydrofolate + H+ + NADPH ⇌ NADP+ + 5,6,7,8-Tetrahydrofolate in the cytosol. Dihydrofolate Reductase (EC 1.5.1.3), encoded by 887307.3.1494_16.peg. Rhea 15012; KEGG R00939; MetaNetX MNXR97401.
- 5-formyltetrahydrofolate(2-) + L-glutamate ⇌ H+ + N-Formyl-L-glutamate + 5,6,7,8-Tetrahydrofolate in the cytosol. 5-Formyltetrahydrofolate:L-glutamate N-formiminotransferase, encoded by fmt or CCO81_RS01985.
- ATP + L-glutamate + 5,6,7,8-Tetrahydrofolate → ADP + H+ + phosphate + Tetrahydrofolyl-[Glu](2) in the cytosol. TetrahydrofolateL-glutamate gamma-ligase (ADP-forming) (EC 6.3.2.17), encoded by 887307.3.656_11_19.peg. MetaNetX MNXR82872.
- 5-Formiminotetrahydrofolate + L-glutamate ⇌ N-Formimidoyl-L-glutamate + H+ + 5,6,7,8-Tetrahydrofolate in the cytosol. Glutamate formiminotransferase (EC 2.1.2.5) @ Glutamate formyltransferase, encoded by CCO81_RS01985 or fmt. MetaNetX MNXR32839.
- Glycine + NAD+ + 5,6,7,8-Tetrahydrofolate → CO2 + 5,10-Methylenetetrahydrofolate + NADH + Ammonium in the cytosol. Glycine Cleavage System (EC 2.1.2.10), encoded by CCO81_RS05075 or WP_002778539.1. MetaNetX MNXR83036.
- 5-Methyltetrahydrofolate + NADP+ ⇌ 2 H+ + 5,10-Methylenetetrahydrofolate + NADPH in the cytosol. methylenetetrahydrofolate reductase NADPH2 (EC 1.5.1.20), encoded by CCO81_RS04170. MetaNetX MNXR3645.
- 5,10-Methylenetetrahydrofolate + NADP+ ⇌ 5,10-Methenyltetrahydrofolate + NADPH in the cytosol. Methylenetetrahydrofolate Dehydrogenase (NADP) (EC 1.5.1.5), encoded by CCO81_RS00730 and CCO81_RS00730. Rhea 22815; KEGG R01220; MetaNetX MNXR101749.
- 5-formyltetrahydrofolate(2-) + H+ ⇌ H2O + 5,10-Methenyltetrahydrofolate in the cytosol. aminomethyltransferase, encoded by CCO81_RS05075 or WP_002778539.1. MetaNetX MNXR2272.
- H2O + 5,10-Methenyltetrahydrofolate ⇌ 10-Formyltetrahydrofolate + H+ in the cytosol. Methenyltetrahydrofolate Cyclohydrolase (EC 3.5.4.9), encoded by CCO81_RS00730 and CCO81_RS00730. Rhea 23703; KEGG R01655; MetaNetX MNXR101748.
- 10-Formyltetrahydrofolate + ATP + 4 L-glutamate → 10-formyltetrahydrofolate-[Glu](5) + ADP + 3 H2O + H+ + phosphate in the cytosol. Folylpolyglutamate Synthetase (10Fthf) (EC 6.3.2.17), encoded by CCO81_RS05335 and CCO81_RS05335. MetaNetX MNXR81305.
- 10-Formyltetrahydrofolate + H2O → Formate + H+ + 5,6,7,8-Tetrahydrofolate in the cytosol. formyltetrahydrofolate deformylase (EC 3.5.1.10), encoded by CCO81_RS05120 or purU. MetaNetX MNXR2317.
- ATP + 7,8-Dihydrofolate + Formate ⇌ 10-Formyldihydrofolate + ADP + phosphate in the cytosol. Formate:dihydrofolate ligase (ADP-forming), encoded by WP_002837856.1.
- N2-Formyl-N1-(5-phospho-D-ribosyl)glycinamide + 2 H+ + 5,6,7,8-Tetrahydrofolate ⇌ N1-(5-Phospho-D-ribosyl)glycinamide + H2O + 5,10-Methenyltetrahydrofolate in the cytosol. rxn03005, encoded by CCO81_RS05075 or WP_002778539.1.
- 2-Amino-4-hydroxy-6-hydroxymethyl-7,8-dihydropteridine diphosphate + 4-Aminobenzoate → Dihydropteroate + Diphosphate in the cytosol. dihydropteroate synthase (EC 2.5.1.15), encoded by 887307.3.1494_16.peg. MetaNetX MNXR69004.
- meso-2,6-Diaminoheptanedioate + H2O + NADP+ ⇌ H+ + L-2-Amino-6-oxopimelate + NADPH + Ammonium in the cytosol. Meso-diaminopimelate D-dehydrogenase (EC 1.4.1.16), encoded by 887307.3.357.peg. MetaNetX MNXR93769.
- 7,8-dihydroneopterin 3-triphosphate(4-) + H2O → Dihydroneopterin monophosphate + H+ + Diphosphate in the cytosol. Dihydroneopterin triphosphate pyrophosphatase (EC 3.6.1.-), no gene assigned. MetaNetX MNXR1717.
- Dihydroneopterin monophosphate + H2O → Dihydroneopterin + phosphate in the cytosol. Dihydroneopterin monophosphate dephosphorylase (EC 3.6.1.-), no gene assigned. MetaNetX MNXR1716.
- Dihydroneopterin → 2-Amino-4-hydroxy-6-hydroxymethyl-7,8-dihydropteridine + glycolaldehyde in the cytosol. dihydroneopterin aldolase (EC 4.1.2.25), encoded by 887307.3.313_7.peg. MetaNetX MNXR1567.
- 2-Amino-4-hydroxy-6-hydroxymethyl-7,8-dihydropteridine + ATP → 2-Amino-4-hydroxy-6-hydroxymethyl-7,8-dihydropteridine diphosphate + AMP + H+ in the cytosol. 2-amino-4-hydroxy-6-hydroxymethyldihydropteridine diphosphokinase (EC 2.7.6.3), encoded by 887307.3.1640.peg. MetaNetX MNXR55638.
- 5-formyltetrahydrofolate(2-) + ATP → ADP + 5,10-Methenyltetrahydrofolate + phosphate in the cytosol. 5-Formethyltetrahydrofolate Cyclo-Ligase (EC 6.3.3.2), encoded by CCO81_RS04120 or FOC43_RS01605. Rhea 10491; KEGG R02301; MetaNetX MNXR99668.
- GTP + H2O → Formamidopyrimidine nucleoside triphosphate in the cytosol. GTP 7, 8-8, 9-Dihydrolase (EC 3.5.4.16), encoded by CCO81_RS05110. MetaNetX MNXR2834.
- Formamidopyrimidine nucleoside triphosphate + H2O → 2,5-Diaminopyrimidine nucleoside triphosphate + Formate + H+ in the cytosol. Formamidopyrimidine Nucleoside Triphosphate 7, 8-8, 9-Dihydrolase (EC 3.5.4.16), encoded by CCO81_RS05110. MetaNetX MNXR85297.
- 2,5-Diaminopyrimidine nucleoside triphosphate → 2,5-Diamino-6-(5-triphosphoryl-3,4-trihydroxy-2-oxopentyl)- amino-4-oxopyrimidine in the cytosol. GTP 7, 8-8, 9-Dihydrolase (EC 3.5.4.16), encoded by CCO81_RS05110. MetaNetX MNXR74388.
- 7,8-dihydroneopterin 3-triphosphate(4-) + H2O → 2,5-Diamino-6-(5-triphosphoryl-3,4-trihydroxy-2-oxopentyl)- amino-4-oxopyrimidine in the cytosol. 2-Amino-4-Hydroxy-6- (Erythro-1, 2, 3-Trihydroxypropyl) Dihydropteridine Triphosphate 7, 8-8, 9-Dihydrolase (EC 3.5.4.16), encoded by CCO81_RS05110. MetaNetX MNXR74304.

Genes: fmt, CCO81_RS01985, 887307.3.1593_22.peg, 887307.3.1592_21.peg, 887307.3.357.peg, CCO81_RS01195, 887307.3.1494_16.peg, 887307.3.656_11_19.peg, 887307.3.313_7.peg, WP_002798868.1, WP_002838485.1, WP_002837856.1, CCO81_RS05075, WP_002778539.1, CCO81_RS05335, CCO81_RS04120, FOC43_RS01605, CCO81_RS05120, purU, 887307.3.1640.peg, CCO81_RS04170, CCO81_RS00730, CCO81_RS05110

Subsystem: Folate metabolism